Terpenoid backbone biosynthesis in an organism or community that the file does not name
Subsystem of SRR9205701.asm1 (Gibbons-Lab/2021_microbiome_course_data), a genome-scale metabolic model of an organism or community that the file does not name. It holds 4 reactions and 3 genes.
The model file names no subsystems; reactions are grouped by the subsystem or pathway that their identifiers have in BiGG, VMH, KEGG or MetaCyc, so a group may be only a fragment of its pathway.

1. Geranylgeranyltranstransferase (GGTT), EC 2.5.1.81
   Geranylgeranyl diphosphate + Isopentenyl diphosphate => All trans Pentaprenyl diphosphate + Diphosphate  (cytosol)
   Genes: k141_55_195 or k141_72_227

2. Trans pentaprenyltranstransferase (PPTT), EC 2.5.1.-
   Isopentenyl diphosphate + All trans Pentaprenyl diphosphate => All trans Hexaprenyl diphosphate + Diphosphate  (cytosol)
   Genes: k141_55_195

3. MECDPDH4E
   2-C-methyl-D-erythritol 2,4-cyclodiphosphate + Reduced ferredoxin + H+ <=> Oxidized ferredoxin + 1-hydroxy-2-methyl-2-(E)-butenyl 4-diphosphate + H2O  (cytosol)
   Genes: k141_72_218

4. 2C-methyl-D-erythritol 2,4 cyclodiphosphate dehydratase (MECDPDH_syn)
   2-C-methyl-D-erythritol 2,4-cyclodiphosphate + NADPH => 1-hydroxy-2-methyl-2-(E)-butenyl 4-diphosphate + H2O + NADP+  (cytosol)
   Genes: k141_72_218